Glycine, serine and threonine metabolism in an organism or community that the file does not name
Subsystem of Pseudomonas_E_qingdaonensis_S5_bc5__testmultiplegenomes.RAST.fbamodel (TheMEMOLab/SalmonMicrobialGenomeAtlas_SMGA), a genome-scale metabolic model of an organism or community that the file does not name. It holds 31 reactions and 65 genes.
The model file names no subsystems; reactions are grouped by the subsystem or pathway that their identifiers have in BiGG, VMH, KEGG or MetaCyc, so a group may be only a fragment of its pathway.

1. ATP:L-aspartate 4-phosphotransferase, EC 2.7.2.4
   ATP + L-Aspartate ⇌ ADP + 4-Phospho-L-aspartate  (cytosol_0)
   Genes: Pseudomonas_E_qingdaonensis_S5_bc5__testmultiplegenomes.RAST.CDS.857

2. L-Aspartate-4-semialdehyde:NADP+ oxidoreductase (phosphorylating), EC 1.2.1.11
   NADPH + H+ + 4-Phospho-L-aspartate → NADP + Phosphate + L-Aspartate4-semialdehyde  (cytosol_0)
   Genes: Pseudomonas_E_qingdaonensis_S5_bc5__testmultiplegenomes.RAST.CDS.3666 or Pseudomonas_E_qingdaonensis_S5_bc5__testmultiplegenomes.RAST.CDS.3300

3. L-Homoserine:NAD+ oxidoreductase, EC 1.1.1.3
   NAD + L-Homoserine ⇌ NADH + H+ + L-Aspartate4-semialdehyde  (cytosol_0)
   Genes: Pseudomonas_E_qingdaonensis_S5_bc5__testmultiplegenomes.RAST.CDS.376

4. L-Homoserine:NADP+ oxidoreductase, EC 1.1.1.3
   NADP + L-Homoserine ⇌ NADPH + H+ + L-Aspartate4-semialdehyde  (cytosol_0)
   Genes: Pseudomonas_E_qingdaonensis_S5_bc5__testmultiplegenomes.RAST.CDS.376

5. ATP:(R)-glycerate 3-phosphotransferase, EC 2.7.1.31
   ATP + Glycerate → ADP + H+ + 3-Phosphoglycerate  (cytosol_0)
   Genes: Pseudomonas_E_qingdaonensis_S5_bc5__testmultiplegenomes.RAST.CDS.2073 or Pseudomonas_E_qingdaonensis_S5_bc5__testmultiplegenomes.RAST.CDS.650 or Pseudomonas_E_qingdaonensis_S5_bc5__testmultiplegenomes.RAST.CDS.2126

6. 3-Phospho-D-glycerate:NAD+ 2-oxidoreductase, EC 1.1.1.95
   NAD + 3-Phosphoglycerate ⇌ NADH + H+ + 3-Phosphonooxypyruvate  (cytosol_0)
   Genes: Pseudomonas_E_qingdaonensis_S5_bc5__testmultiplegenomes.RAST.CDS.5417 or Pseudomonas_E_qingdaonensis_S5_bc5__testmultiplegenomes.RAST.CDS.4878 or Pseudomonas_E_qingdaonensis_S5_bc5__testmultiplegenomes.RAST.CDS.973 or Pseudomonas_E_qingdaonensis_S5_bc5__testmultiplegenomes.RAST.CDS.701

7. 3-Phosphoserine:2-oxoglutarate aminotransferase, EC 2.6.1.52
   2-Oxoglutarate + phosphoserine ⇌ L-Glutamate + 3-Phosphonooxypyruvate  (cytosol_0)
   Genes: Pseudomonas_E_qingdaonensis_S5_bc5__testmultiplegenomes.RAST.CDS.3478 or Pseudomonas_E_qingdaonensis_S5_bc5__testmultiplegenomes.RAST.CDS.3479

8. Sarcosine:oxygen oxidoreductase (demethylating), EC 1.5.3.1
   H2O + O2 + Sarcosine → H2O2 + Glycine + Formaldehyde  (cytosol_0)
   Genes: Pseudomonas_E_qingdaonensis_S5_bc5__testmultiplegenomes.RAST.CDS.4721 or (Pseudomonas_E_qingdaonensis_S5_bc5__testmultiplegenomes.RAST.CDS.4722 and Pseudomonas_E_qingdaonensis_S5_bc5__testmultiplegenomes.RAST.CDS.4720) or Pseudomonas_E_qingdaonensis_S5_bc5__testmultiplegenomes.RAST.CDS.4719

9. 5,10-Methylenetetrahydrofolate:glycine hydroxymethyltransferase, EC 2.1.2.1
   H2O + Glycine + 5-10-Methylenetetrahydrofolate ⇌ L-Serine + Tetrahydrofolate  (cytosol_0)
   Genes: Pseudomonas_E_qingdaonensis_S5_bc5__testmultiplegenomes.RAST.CDS.6135 or Pseudomonas_E_qingdaonensis_S5_bc5__testmultiplegenomes.RAST.CDS.6137 or Pseudomonas_E_qingdaonensis_S5_bc5__testmultiplegenomes.RAST.CDS.4723 or Pseudomonas_E_qingdaonensis_S5_bc5__testmultiplegenomes.RAST.CDS.6136

10. L-serine ammonia-lyase, EC 4.2.1.13, 4.3.1.17, 4.3.1.19
   L-Serine → NH3 + Pyruvate  (cytosol_0)
   Genes: Pseudomonas_E_qingdaonensis_S5_bc5__testmultiplegenomes.RAST.CDS.742 or ((Pseudomonas_E_qingdaonensis_S5_bc5__testmultiplegenomes.RAST.CDS.4749 or Pseudomonas_E_qingdaonensis_S5_bc5__testmultiplegenomes.RAST.CDS.255) and (Pseudomonas_E_qingdaonensis_S5_bc5__testmultiplegenomes.RAST.CDS.4749 or Pseudomonas_E_qingdaonensis_S5_bc5__testmultiplegenomes.RAST.CDS.255)) or Pseudomonas_E_qingdaonensis_S5_bc5__testmultiplegenomes.RAST.CDS.2033 or (Pseudomonas_E_qingdaonensis_S5_bc5__testmultiplegenomes.RAST.CDS.4870 or Pseudomonas_E_qingdaonensis_S5_bc5__testmultiplegenomes.RAST.CDS.2202 or Pseudomonas_E_qingdaonensis_S5_bc5__testmultiplegenomes.RAST.CDS.4869)

11. L serine hydro lyase adding 1 C indol 3 ylglycerol 3 phosphate L tryptophan and glyceraldehyde 3 phosphate forming, EC 4.2.1.20
   L-Serine + Indoleglycerol phosphate → H2O + L-Tryptophan + Glyceraldehyde3-phosphate  (cytosol_0)
   Genes: (Pseudomonas_E_qingdaonensis_S5_bc5__testmultiplegenomes.RAST.CDS.5334 or Pseudomonas_E_qingdaonensis_S5_bc5__testmultiplegenomes.RAST.CDS.5333) and Pseudomonas_E_qingdaonensis_S5_bc5__testmultiplegenomes.RAST.CDS.5332

12. L serine hydro lyase adding homocysteine L cystathionine forming, EC 4.2.1.22
   L-Serine + Homocysteine ⇌ H2O + (2R)-2-azaniumyl-4-{[(2R)-2-azaniumyl-2-carboxylatoethyl]sulfanyl}butanoate  (cytosol_0)
   Genes: Pseudomonas_E_qingdaonensis_S5_bc5__testmultiplegenomes.RAST.CDS.6227

13. S aminomethyldihydrolipoylprotein 6S tetrahydrofolate aminomethyltransferase ammonia forming, EC 2.1.2.10
   Tetrahydrofolate + S-Aminomethyldihydrolipoylprotein → NH3 + 5-10-Methylenetetrahydrofolate + Dihydrolipolprotein  (cytosol_0)
   Genes: (Pseudomonas_E_qingdaonensis_S5_bc5__testmultiplegenomes.RAST.CDS.254 or Pseudomonas_E_qingdaonensis_S5_bc5__testmultiplegenomes.RAST.CDS.4915) and (Pseudomonas_E_qingdaonensis_S5_bc5__testmultiplegenomes.RAST.CDS.4914 or Pseudomonas_E_qingdaonensis_S5_bc5__testmultiplegenomes.RAST.CDS.257)

14. dihydrolipoylprotein:NAD+ oxidoreductase, EC 1.8.1.4
   NAD + Dihydrolipolprotein ⇌ NADH + H+ + Lipoylprotein  (cytosol_0)
   Genes: Pseudomonas_E_qingdaonensis_S5_bc5__testmultiplegenomes.RAST.CDS.5152

15. glycine lipoylprotein oxidoreductase decarboxylating and acceptor aminomethylating, EC 1.4.4.2
   Glycine + H+ + Lipoylprotein → CO2 + S-Aminomethyldihydrolipoylprotein  (cytosol_0)
   Genes: Pseudomonas_E_qingdaonensis_S5_bc5__testmultiplegenomes.RAST.CDS.4913 or Pseudomonas_E_qingdaonensis_S5_bc5__testmultiplegenomes.RAST.CDS.256

16. glycine oxygen oxidoreductase deaminating, EC 1.4.3.19, 1.4.3.2, 1.4.3.3
   H2O + O2 + Glycine → NH3 + H2O2 + Glyoxalate  (cytosol_0)
   Genes: Pseudomonas_E_qingdaonensis_S5_bc5__testmultiplegenomes.RAST.CDS.4200 or (Pseudomonas_E_qingdaonensis_S5_bc5__testmultiplegenomes.RAST.CDS.2715 or Pseudomonas_E_qingdaonensis_S5_bc5__testmultiplegenomes.RAST.CDS.2714)

17. L threonine acetaldehyde lyase glycine forming, EC 4.1.2.5
   L-Threonine ⇌ Glycine + Acetaldehyde  (cytosol_0)
   Genes: Pseudomonas_E_qingdaonensis_S5_bc5__testmultiplegenomes.RAST.CDS.4725

18. L-Allothreonine acetaldehyde-lyase, EC 4.1.2.48, 4.1.2.49, 4.1.2.5
   L-Allothreonine ⇌ Glycine + Acetaldehyde  (cytosol_0)
   Genes: Pseudomonas_E_qingdaonensis_S5_bc5__testmultiplegenomes.RAST.CDS.4725

19. Succinyl-CoA:glycine C-succinyl-transferase(decarboxylating), EC 2.3.1.37
   H+ + Glycine + Succinyl-CoA → 5-Aminolevulinate + CoA + CO2  (cytosol_0)
   Genes: unknown gene

20. Aminoacetone:oxygen oxidoreductase(deaminating)(flavin-containing), EC 1.4.3.21, 1.4.3.4
   H2O + O2 + Aminoacetone → NH3 + H2O2 + 2-Oxopropanal  (cytosol_0)
   Genes: Pseudomonas_E_qingdaonensis_S5_bc5__testmultiplegenomes.RAST.CDS.5759 or Pseudomonas_E_qingdaonensis_S5_bc5__testmultiplegenomes.RAST.CDS.1525

21. D-Glycerate:NADP+ 2-oxidoreductase, EC 1.1.1.79, 1.1.1.81
   NADP + Glycerate ⇌ NADPH + H+ + Hydroxypyruvate  (cytosol_0)
   Genes: Pseudomonas_E_qingdaonensis_S5_bc5__testmultiplegenomes.RAST.CDS.4113

22. D Glycerate NAD plus 2 oxidoreductase, EC 1.1.1.26, 1.1.1.29, 1.1.1.81
   NAD + Glycerate ⇌ NADH + H+ + Hydroxypyruvate  (cytosol_0)
   Genes: Pseudomonas_E_qingdaonensis_S5_bc5__testmultiplegenomes.RAST.CDS.4113 or Pseudomonas_E_qingdaonensis_S5_bc5__testmultiplegenomes.RAST.CDS.6276

23. ATP:L-homoserine O-phosphotransferase, EC 2.7.1.39
   ATP + L-Homoserine → ADP + H+ + O-Phospho-L-homoserine  (cytosol_0)
   Genes: Pseudomonas_E_qingdaonensis_S5_bc5__testmultiplegenomes.RAST.CDS.5378 or Pseudomonas_E_qingdaonensis_S5_bc5__testmultiplegenomes.RAST.CDS.1257

24. O phospho L homoserine phosphate lyase adding waterL threonine forming, EC 4.2.3.1, 4.2.99.2
   H2O + O-Phospho-L-homoserine → Phosphate + L-Threonine  (cytosol_0)
   Genes: Pseudomonas_E_qingdaonensis_S5_bc5__testmultiplegenomes.RAST.CDS.377 or Pseudomonas_E_qingdaonensis_S5_bc5__testmultiplegenomes.RAST.CDS.378

25. L threonine ammonia lyase 2 oxobutanoate forming, EC 4.3.1.19
   L-Threonine → NH3 + 2-Oxobutyrate  (cytosol_0)
   Genes: Pseudomonas_E_qingdaonensis_S5_bc5__testmultiplegenomes.RAST.CDS.2033 or (Pseudomonas_E_qingdaonensis_S5_bc5__testmultiplegenomes.RAST.CDS.2202 or Pseudomonas_E_qingdaonensis_S5_bc5__testmultiplegenomes.RAST.CDS.4869 or Pseudomonas_E_qingdaonensis_S5_bc5__testmultiplegenomes.RAST.CDS.4870)

26. O phospho L serine phosphohydrolase, EC 3.1.3.3
   H2O + phosphoserine → Phosphate + L-Serine  (cytosol_0)
   Genes: Pseudomonas_E_qingdaonensis_S5_bc5__testmultiplegenomes.RAST.CDS.3531 or Pseudomonas_E_qingdaonensis_S5_bc5__testmultiplegenomes.RAST.CDS.4867 or Pseudomonas_E_qingdaonensis_S5_bc5__testmultiplegenomes.RAST.CDS.5856 or Pseudomonas_E_qingdaonensis_S5_bc5__testmultiplegenomes.RAST.CDS.1257

27. L cystathionine cysteine lyase deaminating 2 oxobutanoate forming, EC 4.4.1.1
   H2O + Cystathionine → NH3 + L-Cysteine + 2-Oxobutyrate  (cytosol_0)
   Genes: Pseudomonas_E_qingdaonensis_S5_bc5__testmultiplegenomes.RAST.CDS.6226

28. D-serine ammonia-lyase, EC 4.3.1.18
   D-Serine → NH3 + Pyruvate  (cytosol_0)
   Genes: Pseudomonas_E_qingdaonensis_S5_bc5__testmultiplegenomes.RAST.CDS.2266

29. choline dehydrogenase, EC 1.1.1.1
   NAD + Choline ⇌ NADH + H+ + Betaine aldehyde  (cytosol_0)
   Genes: Pseudomonas_E_qingdaonensis_S5_bc5__testmultiplegenomes.RAST.CDS.4765 or (Pseudomonas_E_qingdaonensis_S5_bc5__testmultiplegenomes.RAST.CDS.2409 or Pseudomonas_E_qingdaonensis_S5_bc5__testmultiplegenomes.RAST.CDS.1337 or Pseudomonas_E_qingdaonensis_S5_bc5__testmultiplegenomes.RAST.CDS.2201 or Pseudomonas_E_qingdaonensis_S5_bc5__testmultiplegenomes.RAST.CDS.1338 or Pseudomonas_E_qingdaonensis_S5_bc5__testmultiplegenomes.RAST.CDS.1980 or Pseudomonas_E_qingdaonensis_S5_bc5__testmultiplegenomes.RAST.CDS.4326 or Pseudomonas_E_qingdaonensis_S5_bc5__testmultiplegenomes.RAST.CDS.1484)

30. p-cumic alcohol:NAD+ oxidoreductase, EC 1.2.1.8
   H2O + NAD + Betaine aldehyde → NADH + 2 H+ + BET  (cytosol_0)
   Genes: Pseudomonas_E_qingdaonensis_S5_bc5__testmultiplegenomes.RAST.CDS.4764

31. p-Cumic alcohol:NADP+ oxidoreductase, EC 1.2.1.8
   H2O + NADP + Betaine aldehyde → NADPH + 2 H+ + BET  (cytosol_0)
   Genes: Pseudomonas_E_qingdaonensis_S5_bc5__testmultiplegenomes.RAST.CDS.4764

Genes: Pseudomonas_E_qingdaonensis_S5_bc5__testmultiplegenomes.RAST.CDS.5152, Pseudomonas_E_qingdaonensis_S5_bc5__testmultiplegenomes.RAST.CDS.4764, Pseudomonas_E_qingdaonensis_S5_bc5__testmultiplegenomes.RAST.CDS.742, Pseudomonas_E_qingdaonensis_S5_bc5__testmultiplegenomes.RAST.CDS.4749, Pseudomonas_E_qingdaonensis_S5_bc5__testmultiplegenomes.RAST.CDS.255, Pseudomonas_E_qingdaonensis_S5_bc5__testmultiplegenomes.RAST.CDS.2033, Pseudomonas_E_qingdaonensis_S5_bc5__testmultiplegenomes.RAST.CDS.4870, Pseudomonas_E_qingdaonensis_S5_bc5__testmultiplegenomes.RAST.CDS.2202, Pseudomonas_E_qingdaonensis_S5_bc5__testmultiplegenomes.RAST.CDS.4869, Pseudomonas_E_qingdaonensis_S5_bc5__testmultiplegenomes.RAST.CDS.857, Pseudomonas_E_qingdaonensis_S5_bc5__testmultiplegenomes.RAST.CDS.2073, Pseudomonas_E_qingdaonensis_S5_bc5__testmultiplegenomes.RAST.CDS.650, Pseudomonas_E_qingdaonensis_S5_bc5__testmultiplegenomes.RAST.CDS.2126, Pseudomonas_E_qingdaonensis_S5_bc5__testmultiplegenomes.RAST.CDS.6135, Pseudomonas_E_qingdaonensis_S5_bc5__testmultiplegenomes.RAST.CDS.6137, Pseudomonas_E_qingdaonensis_S5_bc5__testmultiplegenomes.RAST.CDS.4723, Pseudomonas_E_qingdaonensis_S5_bc5__testmultiplegenomes.RAST.CDS.6136, Pseudomonas_E_qingdaonensis_S5_bc5__testmultiplegenomes.RAST.CDS.4200, Pseudomonas_E_qingdaonensis_S5_bc5__testmultiplegenomes.RAST.CDS.2715, Pseudomonas_E_qingdaonensis_S5_bc5__testmultiplegenomes.RAST.CDS.2714, Pseudomonas_E_qingdaonensis_S5_bc5__testmultiplegenomes.RAST.CDS.4721, Pseudomonas_E_qingdaonensis_S5_bc5__testmultiplegenomes.RAST.CDS.4722, Pseudomonas_E_qingdaonensis_S5_bc5__testmultiplegenomes.RAST.CDS.4720, Pseudomonas_E_qingdaonensis_S5_bc5__testmultiplegenomes.RAST.CDS.4719, Pseudomonas_E_qingdaonensis_S5_bc5__testmultiplegenomes.RAST.CDS.5759, Pseudomonas_E_qingdaonensis_S5_bc5__testmultiplegenomes.RAST.CDS.1525, Pseudomonas_E_qingdaonensis_S5_bc5__testmultiplegenomes.RAST.CDS.376, Pseudomonas_E_qingdaonensis_S5_bc5__testmultiplegenomes.RAST.CDS.3666, Pseudomonas_E_qingdaonensis_S5_bc5__testmultiplegenomes.RAST.CDS.3300, Pseudomonas_E_qingdaonensis_S5_bc5__testmultiplegenomes.RAST.CDS.4113, Pseudomonas_E_qingdaonensis_S5_bc5__testmultiplegenomes.RAST.CDS.5378, Pseudomonas_E_qingdaonensis_S5_bc5__testmultiplegenomes.RAST.CDS.1257, Pseudomonas_E_qingdaonensis_S5_bc5__testmultiplegenomes.RAST.CDS.3531, Pseudomonas_E_qingdaonensis_S5_bc5__testmultiplegenomes.RAST.CDS.4867, Pseudomonas_E_qingdaonensis_S5_bc5__testmultiplegenomes.RAST.CDS.5856, Pseudomonas_E_qingdaonensis_S5_bc5__testmultiplegenomes.RAST.CDS.377, Pseudomonas_E_qingdaonensis_S5_bc5__testmultiplegenomes.RAST.CDS.378, Pseudomonas_E_qingdaonensis_S5_bc5__testmultiplegenomes.RAST.CDS.4913, Pseudomonas_E_qingdaonensis_S5_bc5__testmultiplegenomes.RAST.CDS.256, Pseudomonas_E_qingdaonensis_S5_bc5__testmultiplegenomes.RAST.CDS.5417, Pseudomonas_E_qingdaonensis_S5_bc5__testmultiplegenomes.RAST.CDS.4878, Pseudomonas_E_qingdaonensis_S5_bc5__testmultiplegenomes.RAST.CDS.973, Pseudomonas_E_qingdaonensis_S5_bc5__testmultiplegenomes.RAST.CDS.701, Pseudomonas_E_qingdaonensis_S5_bc5__testmultiplegenomes.RAST.CDS.254, Pseudomonas_E_qingdaonensis_S5_bc5__testmultiplegenomes.RAST.CDS.4915, Pseudomonas_E_qingdaonensis_S5_bc5__testmultiplegenomes.RAST.CDS.4914, Pseudomonas_E_qingdaonensis_S5_bc5__testmultiplegenomes.RAST.CDS.257, Pseudomonas_E_qingdaonensis_S5_bc5__testmultiplegenomes.RAST.CDS.6226, Pseudomonas_E_qingdaonensis_S5_bc5__testmultiplegenomes.RAST.CDS.2266, Pseudomonas_E_qingdaonensis_S5_bc5__testmultiplegenomes.RAST.CDS.4725, Pseudomonas_E_qingdaonensis_S5_bc5__testmultiplegenomes.RAST.CDS.6276, Pseudomonas_E_qingdaonensis_S5_bc5__testmultiplegenomes.RAST.CDS.4765, Pseudomonas_E_qingdaonensis_S5_bc5__testmultiplegenomes.RAST.CDS.2409, Pseudomonas_E_qingdaonensis_S5_bc5__testmultiplegenomes.RAST.CDS.1337, Pseudomonas_E_qingdaonensis_S5_bc5__testmultiplegenomes.RAST.CDS.2201, Pseudomonas_E_qingdaonensis_S5_bc5__testmultiplegenomes.RAST.CDS.1338, Pseudomonas_E_qingdaonensis_S5_bc5__testmultiplegenomes.RAST.CDS.1980, Pseudomonas_E_qingdaonensis_S5_bc5__testmultiplegenomes.RAST.CDS.4326, Pseudomonas_E_qingdaonensis_S5_bc5__testmultiplegenomes.RAST.CDS.1484, Pseudomonas_E_qingdaonensis_S5_bc5__testmultiplegenomes.RAST.CDS.5334, Pseudomonas_E_qingdaonensis_S5_bc5__testmultiplegenomes.RAST.CDS.5333, Pseudomonas_E_qingdaonensis_S5_bc5__testmultiplegenomes.RAST.CDS.5332, Pseudomonas_E_qingdaonensis_S5_bc5__testmultiplegenomes.RAST.CDS.3478, Pseudomonas_E_qingdaonensis_S5_bc5__testmultiplegenomes.RAST.CDS.3479, Pseudomonas_E_qingdaonensis_S5_bc5__testmultiplegenomes.RAST.CDS.6227